Cardiolipin Biosynthesis CL(8:0/17:0/i-24:0/25:0) (SMP0664708)

Organism: Rattus norvegicus
Category: Metabolite Pathway / Metabolic
Propagated by homology from SMP0224198

Description
Cardiolipin (CL) is an important component of the inner mitochondrial membrane where it constitutes about 20% of the total lipid composition. It is essential for the optimal function of numerous enzymes that are involved in mitochondrial energy metabolism (Wikipedia). Cardiolipin biosynthesis occurs mainly in the mitochondria, but there also exists an alternative synthesis route for CDP-diacylglycerol that takes place in the endoplasmic reticulum. This second route may supplement this pathway. All membrane-localized enzymes are coloured dark green in the image. First, dihydroxyacetone phosphate (or glycerone phosphate) from glycolysis is used by the cytosolic enzyme glycerol-3-phosphate dehydrogenase [NAD(+)] to synthesize sn-glycerol 3-phosphate. Second, the mitochondrial outer membrane enzyme glycerol-3-phosphate acyltransferase esterifies an acyl-group to the sn-1 position of sn-glycerol 3-phosphate to form 1-acyl-sn-glycerol 3-phosphate (lysophosphatidic acid or LPA). Third, the enzyme 1-acyl-sn-glycerol-3-phosphate acyltransferase converts LPA into phosphatidic acid (PA or 1,2-diacyl-sn-glycerol 3-phosphate) by esterifying an acyl-group to the sn-2 position of the glycerol backbone. PA is then transferred to the inner mitochondrial membrane to continue cardiolipin synthesis. Fourth, magnesium-dependent phosphatidate cytidylyltransferase catalyzes the conversion of PA into CDP-diacylglycerol. Fifth, CDP-diacylglycerol--glycerol-3-phosphate 3-phosphatidyltransferase synthesizes phosphatidylglycerophosphate (PGP). Sixth, phosphatidylglycerophosphatase and protein-tyrosine phosphatase dephosphorylates PGP to form phosphatidylglycerol (PG). Last, cardiolipin synthase catalyzes the synthesis of cardiolipin by transferring a phosphatidyl group from a second CDP-diacylglycerol to PG. It requires a divalent metal cation cofactor.

References
PMID 15057822, PMID 22673903, PMID 15489334, PMID 15632090